One subsystem of Path2Models BMID000000142516, a genome-scale metabolic model of Thermus thermophilus JL-18: 14 reactions and 7 genes.
The model assigns no subsystems; reactions are grouped by the KEGG pathway of their KEGG reaction, so a group may be only a fragment of its pathway. Arrows are two-way because the pipeline did not curate directions.

- CoA + 3-oxohexanoyl-CoA ⇌ acetyl-CoA(4-) + butanoyl-CoA in the intracellular. butanoyl-CoA:acetyl-CoA C-butanoyltransferase (EC 2.3.1.155, 2.3.1.16, 2.3.1.9), encoded by TtJL18_1516. KEGG R01177.
- H(+) + NADH(2-) + 3-oxohexanoyl-CoA ⇌ (S)-3-hydroxyhexanoyl-CoA + NAD(+) in the intracellular. (S)-hydroxyhexanoyl-CoA:NAD+ oxidoreductase (EC 1.1.1.211, 1.1.1.35), encoded by TtJL18_1158. KEGG R04748.
- H2O + trans-hex-2-enoyl-CoA ⇌ (S)-3-hydroxyhexanoyl-CoA in the intracellular. (S)-Hydroxyhexanoyl-CoA hydro-lyase (EC 4.2.1.-, 4.2.1.17, 4.2.1.74), encoded by TtJL18_0185. KEGG R04749.
- H(+) + NADH(2-) + 3-oxooctanoyl-CoA ⇌ (S)-3-hydroxyoctanoyl-CoA + NAD(+) in the intracellular. (S)-hydroxyoctanoyl-CoA:NAD+ oxidoreductase (EC 1.1.1.211, 1.1.1.35), encoded by TtJL18_1158. KEGG R04745.
- H2O + trans-oct-2-enoyl-CoA ⇌ (S)-3-hydroxyoctanoyl-CoA in the intracellular. (S)-Hydroxyoctanoyl-CoA hydro-lyase (EC 4.2.1.17, 4.2.1.74), encoded by TtJL18_0185. KEGG R04746.
- H(+) + NADH(2-) + 3-oxodecanoyl-CoA ⇌ (S)-3-hydroxydecanoyl-CoA + NAD(+) in the intracellular. (S)-hydroxydecanoyl-CoA:NAD+ oxidoreductase (EC 1.1.1.211, 1.1.1.35), encoded by TtJL18_1158. KEGG R04743.
- H2O + trans-dec-2-enoyl-CoA ⇌ (S)-3-hydroxydecanoyl-CoA in the intracellular. (S)-Hydroxydecanoyl-CoA hydro-lyase (EC 4.2.1.17, 4.2.1.74), encoded by TtJL18_0185. KEGG R04744.
- H(+) + NADH(2-) + 3-oxolauroyl-CoA ⇌ (S)-3-hydroxylauroyl-CoA + NAD(+) in the intracellular. (S)-3-hydroxydodecanoyl-CoA:NAD+ oxidoreductase (EC 1.1.1.211, 1.1.1.35), encoded by TtJL18_1158. KEGG R04741.
- H2O + trans-dodec-2-enoyl-CoA(4-) ⇌ (S)-3-hydroxylauroyl-CoA in the intracellular. (S)-3-Hydroxydodecanoyl-CoA hydro-lyase (EC 4.2.1.17, 4.2.1.74), encoded by TtJL18_0185. KEGG R04170.
- H(+) + NADH(2-) + 3-oxotetradecanoyl-CoA ⇌ (S)-3-hydroxytetradecanoyl-CoA + NAD(+) in the intracellular. (S)-3-Hydroxytetradecanoyl-CoA:NAD+ oxidoreductase (EC 1.1.1.211, 1.1.1.35), encoded by TtJL18_1158. KEGG R04739.
- H2O + trans-tetradec-2-enoyl-CoA ⇌ (S)-3-hydroxytetradecanoyl-CoA in the intracellular. (S)-3-Hydroxytetradecanoyl-CoA hydro-lyase (EC 4.2.1.17, 4.2.1.74), encoded by TtJL18_0185. KEGG R04740.
- H(+) + NADH(2-) + 3-oxopalmitoyl-CoA(4-) ⇌ NAD(+) + (S)-3-hydroxypalmitoyl-CoA in the intracellular. (S)-3-Hydroxyhexadecanoyl-CoA:NAD+ oxidoreductase (EC 1.1.1.211, 1.1.1.35), encoded by TtJL18_1158. KEGG R04737.
- H2O + (E)-hexadec-2-enoyl-CoA ⇌ (S)-3-hydroxypalmitoyl-CoA in the intracellular. (S)-3-Hydroxyhexadecanoyl-CoA hydro-lyase (EC 4.2.1.17, 4.2.1.74), encoded by TtJL18_0185. KEGG R04738.
- H2O + palmitoyl-CoA ⇌ H(+) + palmitate + CoA in the intracellular. Palmitoyl-CoA hydrolase (EC 3.1.2.2, 3.1.2.22), encoded by TtJL18_0584 or TtJL18_0617 or TtJL18_1490 or TtJL18_1633. KEGG R01274.

Genes: TtJL18_1516, TtJL18_1158, TtJL18_0185, TtJL18_0584, TtJL18_0617, TtJL18_1490, TtJL18_1633

Subsystem: Fatty acid elongation